Pathway: Epithelial cell signaling in Helicobacter pylori infection - Helicobacter pylori UM032
KEGG pathway hpyr05120
Organism: Helicobacter pylori UM032 (Prokaryotes > Bacteria > Campylobacterota > Helicobacter)
The steps and any description are KEGG's general ones. This genome's genes are matched to them by orthology.
Class: Human Diseases > Infectious disease: bacterial

[Interactions and regulation (reference wiring, genes placed by orthology)]
K747_06810 [cagA] group (K747_06810 [cagA], K747_06660 [cag1], K747_06670 [cag3], K747_06675 [cag4], K747_13080 [cag5], K747_06685 [virB11], K747_06690 [cag6], K747_13085 [cag7], K747_13090 [cag8], K747_13095 [cag9], K747_06715 [cag10], K747_06720 [cag11], K747_06725 [cag12], K747_06730 [cag13], K747_13105 [cag14], K747_06755 [cag16], K747_13110 [cag17], K747_06765 [cag18], K747_06770 [cag19], K747_06775 [cag20], K747_06780 [cag21], K747_06785 [cag22], K747_06790 [cag23], K747_06795 [cag24], K747_06800 [cag25]) activates K747_06810 [cagA].
K747_08955 [ureI] is linked to the complex of ureC + K747_08970 [ureAB] via Urea.
Ammonia is linked to the complex of ureC + K747_08970 [ureAB] (relation type not given).
K747_06435 [babA] is linked to Lewis b antigen (relation type not given).
K747_06470 [vacA] is linked to Cl- (relation type not given).

[Genes]
ureC (K747_08965): urease subunit alpha [K01428; EC 3.5.1.5]
K747_08955: acid-activated urea channel [K03191]
K747_06685: hypothetical protein [K03196; EC 7.4.2.8]
K747_09500: protease [K08303; EC 3.4.-.-]
K747_06470: toxin [K11028]
K747_06660: cag pathogenicity island protein Cag1 [K12086]
K747_06670: sodium:calcium antiporter [K12088]
K747_06675: sodium:calcium antiporter [K12089]
K747_13080: sodium:calcium antiporter [K12090]
K747_06690: sodium:calcium antiporter [K12091]
K747_13085: hypothetical protein [K12092]
K747_13090: sodium:calcium antiporter [K12093]
K747_13095: cag pathogenicity island protein [K12094]
K747_06715: cag pathogenicity island protein [K12095]
K747_06720: cag pathogenicity island protein [K12096]
K747_06725: cag pathogenicity island protein [K12097]
K747_06730: cag pathogenicity island protein [K12098]
K747_13105: cag pathogenicity island protein [K12099]
K747_06755: sodium:calcium antiporter [K12101]
K747_13110: sodium:calcium antiporter [K12102]
K747_06765: sodium:calcium antiporter [K12103]
K747_06770: sodium:calcium antiporter [K12104]
K747_06775: sodium:calcium antiporter [K12105]
K747_06780: sodium:calcium antiporter [K12106]
K747_06785: sodium:calcium antiporter [K12107]
K747_06790: transporter [K12108; EC 7.4.2.8]
K747_06795: sodium:calcium antiporter [K12109]
K747_06800: sodium:calcium antiporter [K12110]
K747_08970: Urease subunit alpha [K14048; EC 3.5.1.5]
K747_06810: cytotoxicity-associated immunodominant antigen [K15842]
K747_06355: outer membrane protein HopC/AlpA [K15843]
K747_08570: outer membrane protein HopZ [K15845]
K747_06435: outer membrane protein BabA [K15847]

[Modules complete in this genome]
Helicobacter pylori pathogenicity signature, cagA pathogenicity island (M00564)
